One subsystem of 226185.9 (emmamglass/PATHGENN), a genome-scale metabolic model of Enterococcus faecalis V583: 4 reactions and 11 genes.
The model file names no subsystems; reactions are grouped by the subsystem or pathway that their identifiers have in BiGG, VMH, KEGG or MetaCyc, so a group may be only a fragment of its pathway.
The model names genes by KEGG entries, such as bql:LL3_03721. These are probably homologs, not this organism's own genes.

- 5-Amino-6--5-phosphoribitylaminouracil + H2O -> 4--1-D-Ribitylamino-5-aminouracil + Phosphate in the cytosol. 5-amino-6-(5-phosphoribitylamino)uracil phosphatase (EC 3.1.3.-, 3.1.3.104), encoded by bql:LL3_03721 or oih:OB2536 or anm:GFC28_401 or vig:BKP57_17365 or erm:EYR00_04730 or efa:EF1039 or bpum:BW16_17355 or sscz:RN70_09385.
- ATP + Riboflavin <-> ADP + FMN in the cytosol. ATP:riboflavin 5'-phosphotransferase (EC 2.7.1.26), encoded by clo:HMPREF0868_0253 or sbr:SY1_23010 or efl:EF62_1737.
- ATP + FMN -> PPi + FAD in the cytosol. ATP:FMN adenylyltransferase (EC 2.7.7.2), encoded by clo:HMPREF0868_0253 or sbr:SY1_23010 or efl:EF62_1737.
- H2O + FMN -> Phosphate + H+ + Riboflavin in the cytosol. Fmn Hydrolase (EC 3.1.3.-, 3.1.3.102, 3.1.3.2), encoded by erm:EYR00_04730.

Subsystem: Riboflavin metabolism